Carbohydrates and related molecules in an organism or community that the file does not name
Subsystem of 230_or_mb1_mdr_rdr_dp_mb2_lib_bz_fix (JorgeAEP/JorgeEspejel_MasterThesis), a genome-scale metabolic model of an organism or community that the file does not name. It holds 7 reactions and 6 genes.
The model file names no subsystems; reactions are grouped by the subsystem or pathway that their identifiers have in BiGG, VMH, KEGG or MetaCyc, so a group may be only a fragment of its pathway.

reaction | equation | compartment | EC | gene rule | PMID
Beta glucosidase  cellobiose | Cellobiose + H2O -> 2 D-Glucose | extracellular space | 3.2.1.21, 3.2.1.74 | OLAFBI_01834 | -
Gluconokinase | ATP + D Gluconate <-> 6-Phospho-D-gluconate + ADP + H+ | cytosol | 2.7.1.12 | OLAFBI_01213 | -
Inositol catabolic reactions  lumped | 2-Inosose + ATP -> ADP + Dihydroxyacetone phosphate + 2 H+ + Malonate semialdehyde | cytosol | - | OLAFBI_03980 | -
Alpha N arabinofuranosidase | Alpha L Arabinan + 3 H2O -> 3 L-Arabinose | extracellular space | - | OLAFBI_03146 | -
Methyl cis aconitase | 2-Methylcitrate <-> Methylisocitrate | cytosol | - | - | -
B phosphoglucomutase | Beta D glucose 6 phosphate <-> Beta D Glucose 1 phosphate | cytosol | 5.4.2.6 | OLAFBI_03398 or OLAFBI_03446 | -
D sorbitol dehydrogenase | FAD + D-Sorbitol <-> FADH2 + L Sorbose | cytosol | 1.1.99.21 | - | -

Genes: OLAFBI_01834, OLAFBI_01213, OLAFBI_03980, OLAFBI_03146, OLAFBI_03398, OLAFBI_03446